SRR9205796.asm1 (Gibbons-Lab/2021_microbiome_course_data): Cofactor and Prosthetic Group Biosynthesis
Organism: an organism or community that the file does not name
125 reactions and 108 genes.
The model file names no subsystems; reactions are grouped by the subsystem or pathway that their identifiers have in BiGG, VMH, KEGG or MetaCyc, so a group may be only a fragment of its pathway.

1. 4-amino-4-deoxychorismate synthase (ADCS), EC 2.6.1.85
   Chorismate + L-Glutamine → 4-amino-4-deoxychorismate + L-Glutamate  (cytosol)
   Genes: k141_16_46 or k141_16_47 or k141_47_463 or (k141_112_20 and k141_16_46) or (k141_16_46 and k141_16_47) or (k141_16_46 and k141_47_463)

2. 4-aminobenzoate synthase (ADCL), EC 4.1.3.38
   4-amino-4-deoxychorismate → 4-Aminobenzoate + H+ + Pyruvate  (cytosol)
   Genes: k141_112_20 or k141_16_46 or k141_47_462 or k141_47_463 or k141_68_33

3. Dihydropteroate synthase (DHPS2), EC 2.5.1.15
   4-Aminobenzoate + 6-hydroxymethyl-dihydropterin pyrophosphate → Dihydropteroate + Diphosphate  (cytosol)
   Genes: k141_96_55

4. Dihydrofolate synthase (DHFS), EC 6.3.2.12, 6.3.2.17
   ATP + Dihydropteroate + L-Glutamate → ADP + 7,8-Dihydrofolate + H+ + Phosphate  (cytosol)
   Genes: k141_60_6

5. Dihydrofolate reductase (DHFR), EC 1.5.1.3
   7,8-Dihydrofolate + H+ + NADPH ⇌ NADP+ + 5,6,7,8-Tetrahydrofolate  (cytosol)
   Genes: k141_124_214 or k141_124_215 or k141_1_218

6. 1-deoxy-D-xylulose 5-phosphate synthase (DXPS), EC 2.2.1.7
   Glyceraldehyde 3-phosphate + H+ + Pyruvate → CO2 + 1-deoxy-D-xylulose 5-phosphate  (cytosol)
   Genes: k141_11_107 or k141_72_42

7. 1-deoxy-D-xylulose reductoisomerase (DXPRIi), EC 1.1.1.267
   1-deoxy-D-xylulose 5-phosphate + H+ + NADPH → 2-C-methyl-D-erythritol 4-phosphate + NADP+  (cytosol)
   Genes: k141_124_43

8. 2-C-methyl-D-erythritol 4-phosphate cytidylyltransferase (MEPCT), EC 2.7.7.60
   2-C-methyl-D-erythritol 4-phosphate + CTP + H+ → 4-(cytidine 5'-diphospho)-2-C-methyl-D-erythritol + Diphosphate  (cytosol)
   Genes: k141_38_52 or k141_38_89 or k141_8_4

9. 4-(cytidine 5'-diphospho)-2-C-methyl-D-erythritol kinase (CDPMEK), EC 2.7.1.148
   4-(cytidine 5'-diphospho)-2-C-methyl-D-erythritol + ATP → 2-phospho-4-(cytidine 5'-diphospho)-2-C-methyl-D-erythritol + ADP + H+  (cytosol)
   Genes: k141_70_65

10. 2-C-methyl-D-erythritol 2,4-cyclodiphosphate synthase (MECDPS), EC 4.6.1.12
   2-phospho-4-(cytidine 5'-diphospho)-2-C-methyl-D-erythritol → 2-C-methyl-D-erythritol 2,4-cyclodiphosphate + CMP  (cytosol)
   Genes: k141_38_52

11. 2C-methyl-D-erythritol 2,4 cyclodiphosphate dehydratase (MECDPDH2)
   2-C-methyl-D-erythritol 2,4-cyclodiphosphate + NADH → 1-hydroxy-2-methyl-2-(E)-butenyl 4-diphosphate + H2O + NAD+  (cytosol)
   Genes: k141_21_2

12. 1-hydroxy-2-methyl-2-(E)-butenyl 4-diphosphate reductase (dmpp) (DMPPS), EC 1.17.1.2
   1-hydroxy-2-methyl-2-(E)-butenyl 4-diphosphate + H+ + NADH → Dimethylallyl diphosphate + H2O + NAD+  (cytosol)
   Genes: k141_124_228 or k141_127_69

13. Dimethylallyltranstransferase (DMATT), EC 2.5.1.1
   Dimethylallyl diphosphate + Isopentenyl diphosphate → Geranyl diphosphate + Diphosphate  (cytosol)
   Genes: k141_124_225 or k141_23_6

14. Geranyltranstransferase (GRTT), EC 2.5.1.10
   Geranyl diphosphate + Isopentenyl diphosphate → Farnesyl diphosphate + Diphosphate  (cytosol)
   Genes: k141_111_20 or k141_124_225 or k141_23_6

15. Octaprenyl pyrophosphate synthase (OCTDPS), EC 2.5.1.90
   Farnesyl diphosphate + 5 Isopentenyl diphosphate → All-trans-Octaprenyl diphosphate + 5 Diphosphate  (cytosol)
   Genes: k141_23_6

16. 1,4-dihydroxy-2-naphthoate octaprenyltransferase (DHNAOT4), EC 2.5.1.74
   1,4-Dihydroxy-2-naphthoate + H+ + All-trans-Octaprenyl diphosphate → 2-Demethylmenaquinol 8 + CO2 + Diphosphate  (cytosol)
   Genes: k141_124_179

17. S-adenosylmethione:2-demthylmenaquinole methyltransferase (menaquinone 8) (AMMQLT8), EC 2.1.1.163
   2-Demethylmenaquinol 8 + S-Adenosyl-L-methionine → S-Adenosyl-L-homocysteine + H+ + Menaquinol 8  (cytosol)
   Genes: k141_113_122

18. Undecaprenyl diphosphate synthase (UDCPDPS), EC 2.5.1.31
   Farnesyl diphosphate + 8 Isopentenyl diphosphate + H+ → 8 Diphosphate + Undecaprenyl diphosphate  (cytosol)
   Genes: k141_111_20 or (k141_111_20 and k141_23_6)

19. 1-hydroxy-2-methyl-2-(E)-butenyl 4-diphosphate reductase (ipdp) (IPDPS), EC 1.17.1.2
   1-hydroxy-2-methyl-2-(E)-butenyl 4-diphosphate + H+ + NADH → H2O + Isopentenyl diphosphate + NAD+  (cytosol)
   Genes: k141_127_69

20. Pyridoxine 5'-phosphate synthase (PDX5PS)
   1-deoxy-D-xylulose 5-phosphate + NAD+ + O-Phospho-4-hydroxy-L-threonine → CO2 + 2 H2O + H+ + NADH + Pyridoxine 5'-phosphate + Phosphate  (cytosol)
   Genes: k141_127_97 or (k141_127_97 and k141_38_84)

21. Pyridoxine 5'-phosphate oxidase (PDX5POi), EC 1.4.3.5
   O2 + Pyridoxine 5'-phosphate → Hydrogen peroxide + Pyridoxal 5'-phosphate  (cytosol)
   Genes: k141_126_66

22. D-alanine transaminase (ALATA_D2)
   D-Alanine + Pyridoxal 5'-phosphate → Pyridoxamine 5'-phosphate + Pyruvate  (cytosol)
   Genes: k141_99_70

23. Hypothetical enyme (HYPOE), EC 3.1.3.74
   H2O + Pyridoxamine 5'-phosphate → Phosphate + Pyridoxamine  (cytosol)

24. Pyridoxamine kinase (PYDAMK), EC 2.7.1.35
   ATP + Pyridoxamine → ADP + H+ + Pyridoxamine 5'-phosphate  (cytosol)
   Genes: k141_22_57

25. Pyridoxamine 5'-phosphate oxidase (PYAM5PO), EC 1.4.3.5
   H2O + O2 + Pyridoxamine 5'-phosphate → Hydrogen peroxide + Ammonium + Pyridoxal 5'-phosphate  (cytosol)
   Genes: k141_126_66

26. Alanine transaminase (ALATA_L2)
   L-Alanine + Pyridoxal 5'-phosphate → Pyridoxamine 5'-phosphate + Pyruvate  (cytosol)
   Genes: k141_99_70

27. Pyridoxal 5-phosphate phosphatase (PYDXPP), EC 3.1.3.74
   H2O + Pyridoxal 5'-phosphate → Phosphate + Pyridoxal  (cytosol)
   Genes: k141_112_19

28. Pyridoxine 5-phosphate phosphatase (PDXPP), EC 3.1.3.74
   H2O + Pyridoxine 5'-phosphate → Phosphate + Pyridoxine  (cytosol)
   Genes: k141_112_19

29. Pyridoxine kinase (PYDXNK), EC 2.7.1.35
   ATP + Pyridoxine → ADP + H+ + Pyridoxine 5'-phosphate  (cytosol)
   Genes: k141_22_57

30. Thiazole phosphate synthesis (THZPSN)
   ATP + L-Cysteine + 1-deoxy-D-xylulose 5-phosphate + L-Tyrosine → 4-Hydroxy-benzyl alcohol + 4-Methyl-5-(2-phosphoethyl)-thiazole + L-Alanine + AMP + CO2 + H2O + H+ + Diphosphate  (cytosol)
   Genes: k141_89_26 or k141_98_5 or k141_99_159 or k141_99_162 or (k141_98_5 and k141_99_159) or (k141_98_5 and k141_99_162) or (k141_99_159 and k141_99_161 and k141_99_162) or (k141_99_157 and k141_99_159 and k141_99_161 and k141_99_162)

31. Thiamine-phosphate diphosphorylase (TMPPP), EC 2.5.1.3
   2-Methyl-4-amino-5-hydroxymethylpyrimidine diphosphate + 4-Methyl-5-(2-phosphoethyl)-thiazole + H+ → Diphosphate + Thiamin monophosphate  (cytosol)
   Genes: k141_47_441 or k141_99_158

32. Thiamine-phosphate kinase (TMPK), EC 2.7.4.16
   ATP + Thiamin monophosphate → ADP + Thiamine diphosphate  (cytosol)
   Genes: k141_45_9

33. 2-oxoglutarate decarboxylase (OXGDC2), EC 4.1.1.71
   2-Oxoglutarate + H+ + Thiamine diphosphate → CO2 + Succinate semialdehyde-thiamin diphosphate anion  (cytosol)
   Genes: k141_112_21

34. 2-succinyl-6-hydroxy-2,4-cyclohexadiene 1-carboxylate synthase (SHCHCS2)
   Isochorismate + Succinate semialdehyde-thiamin diphosphate anion → 2-Succinyl-6-hydroxy-2,4-cyclohexadiene-1-carboxylate + Pyruvate + Thiamine diphosphate  (cytosol)
   Genes: k141_112_21

35. O-succinylbenzoate-CoA synthase (SUCBZS), EC 4.2.1.113
   2-Succinyl-6-hydroxy-2,4-cyclohexadiene-1-carboxylate → H2O + O-Succinylbenzoate  (cytosol)

36. O-succinylbenzoate-CoA ligase (SUCBZL), EC 6.2.1.26
   ATP + CoA + O-Succinylbenzoate → AMP + Diphosphate + O-Succinylbenzoyl-CoA  (cytosol)
   Genes: k141_122_23

37. 1,4-dihydroxy-2-napthoyl-CoA synthase (DHNCOAS)
   H+ + O-Succinylbenzoyl-CoA → 1,4-dihydroxy-2-napthoyl-CoA + H2O  (cytosol)
   Genes: k141_112_22

38. 1,4-dihydroxy-2-napthoyl-CoA thioesterase (DHNCOAT)
   1,4-dihydroxy-2-napthoyl-CoA + H2O → CoA + 1,4-Dihydroxy-2-naphthoate + H+  (cytosol)
   Genes: k141_112_19

39. Naphthoate synthase (NPHS), EC 4.1.3.36
   O-Succinylbenzoyl-CoA → CoA + 1,4-Dihydroxy-2-naphthoate  (cytosol)
   Genes: k141_112_22

40. Thiamin pyrophosphatase (TDP), EC 3.6.1.-, 3.6.1.15
   H2O + Thiamine diphosphate → H+ + Phosphate + Thiamin monophosphate  (cytosol)
   Genes: k141_94_40

41. 8-amino-7-oxononanoate synthase (AOXSr), EC 2.3.1.47
   L-Alanine + H+ + Pimeloyl-CoA ⇌ 8-Amino-7-oxononanoate + CO2 + CoA  (cytosol)
   Genes: k141_11_140 or k141_11_67 or k141_47_147

42. Adenosylmethionine-8-amino-7-oxononanoate transaminase (AMAOTr), EC 2.6.1.62
   8-Amino-7-oxononanoate + S-Adenosyl-L-methionine ⇌ S-Adenosyl-4-methylthio-2-oxobutanoate + 7,8-Diaminononanoate  (cytosol)
   Genes: k141_11_68

43. Dethiobiotin synthase (DBTS), EC 6.3.3.3
   ATP + CO2 + 7,8-Diaminononanoate → ADP + Dethiobiotin + 3 H+ + Phosphate  (cytosol)
   Genes: k141_11_64

44. Biotin synthase (ala-L producing) (BTS2)
   L-Cysteine + Dethiobiotin ⇌ L-Alanine + Biotin + 2 H+  (cytosol)
   Genes: k141_11_68

45. Biotin synthase (BTS3r), EC 2.8.1.6
   Dethiobiotin + 2 Sulfur ⇌ Biotin + Hydrogen sulfide  (cytosol)
   Genes: k141_11_68 or k141_89_27

46. Biotin synthase (BTS4), EC 2.8.1.6
   S-Adenosyl-L-methionine + Dethiobiotin + Sulfur → Biotin + 5'-Deoxyadenosine + H+ + L-Methionine  (cytosol)
   Genes: k141_11_68

47. 5'-deoxyadenosine nuclosidase (5DOAN)
   5'-Deoxyadenosine + H2O → 5'-deoxyribose + Adenine  (cytosol)

48. DTBTST
   2 S-Adenosyl-L-methionine + Dethiobiotin + Sulfur → Biotin + 2 5'-Deoxyadenosine + 2 L-Methionine  (cytosol)
   Genes: k141_11_68

49. Glutamyl-tRNA synthetase (GLUTRS), EC 6.1.1.17, 6.1.1.24
   ATP + L-Glutamate + TRNA (Glu) → AMP + L-Glutamyl-tRNA(Glu) + Diphosphate  (cytosol)
   Genes: k141_60_16 or k141_75_15

50. Glutamyl-tRNA reductase (GLUTRR), EC 1.2.1.70
   L-Glutamyl-tRNA(Glu) + H+ + NADPH → L-Glutamate 1-semialdehyde + NADP+ + TRNA (Glu)  (cytosol)

51. Glutamate-1-semialdehyde aminotransferase (G1SAT), EC 5.4.3.8
   L-Glutamate 1-semialdehyde ⇌ 5-Amino-4-oxopentanoate  (cytosol)

52. Porphobilinogen synthase (PPBNGS), EC 4.2.1.24
   2 5-Amino-4-oxopentanoate → 2 H2O + H+ + Porphobilinogen  (cytosol)

53. O-Phospho-4-hydroxy-L-threonine:2-oxoglutarate aminotransferase (OHPBAT), EC 2.6.1.52
   L-Glutamate + 2-Oxo-3-hydroxy-4-phosphobutanoate ⇌ 2-Oxoglutarate + O-Phospho-4-hydroxy-L-threonine  (cytosol)
   Genes: k141_67_123

54. 2-succinyl-5-enolpyruvyl-6-hydroxy-3-cyclohexene-1-carboxylate synthase (SEPHCHCS), EC 2.2.1.9
   2-Oxoglutarate + H+ + Isochorismate → 2-succinyl-5-enolpyruvyl-6-hydroxy-3-cyclohexene-1-carboxylate + CO2  (cytosol)
   Genes: k141_112_21

55. 2-succinyl-6-hydroxy-2,4-cyclohexadiene 1-carboxylate synthase (SHCHCS3), EC 4.2.99.20
   2-succinyl-5-enolpyruvyl-6-hydroxy-3-cyclohexene-1-carboxylate → 2-Succinyl-6-hydroxy-2,4-cyclohexadiene-1-carboxylate + Pyruvate  (cytosol)
   Genes: k141_112_21

56. 4-Hydroxy-L-threonine synthase (4HTHRS), EC 4.2.3.1
   H2O + O-Phospho-4-hydroxy-L-threonine → 4-Hydroxy-L-threonine + Phosphate  (cytosol)
   Genes: k141_36_10

57. 4-Hydroxy-L-threonine kinase (4HTHRK), EC 2.7.1
   4-Hydroxy-L-threonine + ATP → ADP + H+ + O-Phospho-4-hydroxy-L-threonine  (cytosol)

58. 4-amino-2-methyl-5-phosphomethylpyrimidine synthetase (AMPMS2)
   5-amino-1-(5-phospho-D-ribosyl)imidazole + H2O + NAD+ → 4-Amino-2-methyl-5-phosphomethylpyrimidine + 2 Formate + 3 H+ + NADH  (cytosol)
   Genes: k141_99_160

59. Phosphomethylpyrimidine kinase (PMPK), EC 2.7.4.7
   4-Amino-2-methyl-5-phosphomethylpyrimidine + ATP → 2-Methyl-4-amino-5-hydroxymethylpyrimidine diphosphate + ADP  (cytosol)
   Genes: k141_22_57 or k141_47_441

60. Aspartate 1-decarboxylase (ASP1DC), EC 4.1.1.11, 4.1.1.15
   L-Aspartate + H+ → Beta-Alanine + CO2  (cytosol)
   Genes: k141_127_34 or k141_21_55

61. Pantothenate synthase (PANTS), EC 6.3.2.1
   Beta-Alanine + ATP + (R)-Pantoate → AMP + H+ + (R)-Pantothenate + Diphosphate  (cytosol)
   Genes: k141_127_33

62. Pantothenate kinase (PNTK), EC 2.7.1.33
   ATP + (R)-Pantothenate → D-4'-Phosphopantothenate + ADP + H+  (cytosol)

63. Phosphopantothenate-cysteine ligase (PPNCL2), EC 6.3.2.5
   D-4'-Phosphopantothenate + CTP + L-Cysteine → N-((R)-4-Phosphopantothenoyl)-L-cysteine + CMP + H+ + Diphosphate  (cytosol)
   Genes: k141_11_149

64. Phosphopantothenoylcysteine decarboxylase (PPCDC), EC 4.1.1.36
   N-((R)-4-Phosphopantothenoyl)-L-cysteine + H+ → CO2 + Pantetheine 4'-phosphate  (cytosol)
   Genes: k141_11_149

65. Pantetheine-phosphate adenylyltransferase (PTPATi), EC 2.7.7.3
   ATP + H+ + Pantetheine 4'-phosphate → Dephospho-CoA + Diphosphate  (cytosol)
   Genes: k141_17_20 or k141_47_261

66. Dephospho-CoA kinase (DPCOAK), EC 2.7.1.24
   ATP + Dephospho-CoA → ADP + CoA + H+  (cytosol)
   Genes: k141_84_16

67. L-aspartate oxidase (ASPO3)
   L-Aspartate + Ubiquinone-8 → H+ + Iminoaspartate + Ubiquinol-8  (cytosol)
   Genes: k141_117_25

68. Quinolinate synthase (QULNS), EC 2.5.1.72
   Dihydroxyacetone phosphate + Iminoaspartate → 2 H2O + Phosphate + Quinolinate  (cytosol)
   Genes: k141_117_12

69. Nicotinate-nucleotide diphosphorylase (carboxylating) (NNDPR), EC 2.4.2.19
   2 H+ + 5-Phospho-alpha-D-ribose 1-diphosphate + Quinolinate → CO2 + Nicotinate D-ribonucleotide + Diphosphate  (cytosol)
   Genes: k141_126_50

70. L-aspartate oxidase (ASPO4)
   L-Aspartate + Menaquinone 8 → H+ + Iminoaspartate + Menaquinol 8  (cytosol)
   Genes: k141_117_25

71. L-aspartate oxidase (ASPO5), EC 1.5.99
   L-Aspartate + Fumarate → H+ + Iminoaspartate + Succinate  (cytosol)
   Genes: k141_117_25

72. L-aspartate oxidase (ASPO6), EC 1.4.3.16
   L-Aspartate + O2 → Hydrogen peroxide + H+ + Iminoaspartate  (cytosol)
   Genes: k141_117_25

73. 6-carboxyhexanoate-CoA ligase (CHCOAL), EC 6.2.1.14
   ATP + CoA + Pimelate → AMP + Pimeloyl-CoA + Diphosphate  (cytosol)

74. 3,4-Dihydroxy-2-butanone-4-phosphate synthase (DB4PS), EC 4.1.99.12
   D-Ribulose 5-phosphate → 3,4-dihydroxy-2-butanone 4-phosphate + Formate  (cytosol)
   Genes: k141_53_10

75. Riboflavin synthase (RBFSa), EC 2.5.1.78, 2.5.1.9
   4-(1-D-Ribitylamino)-5-aminouracil + 3,4-dihydroxy-2-butanone 4-phosphate → 6,7-Dimethyl-8-(1-D-ribityl)lumazine + 2 H2O + Phosphate  (cytosol)
   Genes: k141_113_84 or k141_60_25 or (k141_113_84 and k141_60_25)

76. Riboflavin synthase (RBFSb), EC 2.5.1.9
   2 6,7-Dimethyl-8-(1-D-ribityl)lumazine → 4-(1-D-Ribitylamino)-5-aminouracil + Riboflavin C17H20N4O6  (cytosol)
   Genes: k141_113_84 or k141_60_25 or (k141_113_84 and k141_60_25)

77. Riboflavin kinase (RBFK), EC 2.7.1.26
   ATP + Riboflavin C17H20N4O6 → ADP + FMN C17H19N4O9P + H+  (cytosol)
   Genes: k141_21_28

78. FMN adenylyltransferase (FMNAT), EC 2.7.7.2
   ATP + FMN C17H19N4O9P + H+ → FAD + Diphosphate  (cytosol)
   Genes: k141_21_28

79. FMN reductase (FMNRx2), EC 1.5.1.-, 1.5.1.38, 1.5.1.39
   FMN C17H19N4O9P + H+ + NADPH → Reduced FMN + NADP+  (cytosol)
   Genes: k141_11_98 or k141_16_31

80. 2,3-dihydroxybenzoylserine hydrolase (DHBSH)
   2,3-dihydroxybenzoylserine + H2O → 2,3-Dihydroxybenzoate + L-Serine  (cytosol)

81. 2,3-dihydro-2,3-dihydroxybenzoate dehydrogenase (DHBD), EC 1.3.1.28
   2,3-Dihydro-2,3-dihydroxybenzoate + NAD+ ⇌ 2,3-Dihydroxybenzoate + H+ + NADH  (cytosol)
   Genes: k141_1_218

82. 1-Deoxy-D-xylulose kinase (DXYLK), EC 2.7.1
   ATP + 1-deoxy-D-xylulose → ADP + 1-deoxy-D-xylulose 5-phosphate + H+  (cytosol)
   Genes: k141_127_149 or k141_47_439

83. Erythrose 4-phosphate dehydrogenase (E4PD), EC 1.2.1.72
   D-Erythrose 4-phosphate + H2O + NAD+ ⇌ 4-Phospho-D-erythronate + 2 H+ + NADH  (cytosol)
   Genes: k141_113_74

84. Erythronate 4-phosphate (4per) dehydrogenase (PERD), EC 1.1.1.290
   4-Phospho-D-erythronate + NAD+ ⇌ H+ + NADH + 2-Oxo-3-hydroxy-4-phosphobutanoate  (cytosol)
   Genes: k141_126_64 or k141_98_54

85. GDP diphosphokinase (GDPDPK), EC 2.7.6.5
   ATP + GDP → AMP + H+ + Guanosine 3',5'-bis(diphosphate)  (cytosol)
   Genes: k141_72_116 or k141_99_107

86. Guanosine-3',5'-bis(diphosphate) 3'-diphosphatase (PPGPPDP), EC 3.1.7.2
   H2O + Guanosine 3',5'-bis(diphosphate) → GDP + Diphosphate  (cytosol)
   Genes: k141_127_74 or k141_72_116

87. Glutathione oxidoreductase (GTHOr), EC 1.8.1.7
   Oxidized glutathione + H+ + NADPH ⇌ 2 Reduced glutathione + NADP+  (cytosol)
   Genes: k141_126_31 or k141_86_7

88. Glutathione hydralase (periplasmic) (GTHRDHpp), EC 3.4.19.13
   Reduced glutathione + H2O → Cys Gly + L-Glutamate  (periplasm)

89. GTP cyclohydrolase I (GTPCI), EC 3.5.4.16
   GTP + H2O → 2-Amino-4-hydroxy-6-(erythro-1,2,3-trihydroxypropyl)dihydropteridine triphosphate + Formate + H+  (cytosol)
   Genes: k141_38_97

90. Dihydroneopterin triphosphate pyrophosphatase (DNTPPA), EC 3.6.1.67
   2-Amino-4-hydroxy-6-(erythro-1,2,3-trihydroxypropyl)dihydropteridine triphosphate + H2O → Dihydroneopterin monophosphate + H+ + Diphosphate  (cytosol)
   Genes: k141_122_56 or k141_1_112 or k141_67_139 or k141_89_14

91. Dihydroneopterin monophosphate dephosphorylase (DNMPPA), EC 3.6.1.-
   Dihydroneopterin monophosphate + H2O → Dihydroneopterin + Phosphate  (cytosol)
   Genes: k141_1_112 or k141_47_429 or k141_67_139 or k141_89_14

92. Dihydroneopterin aldolase reversible (DHNPA2r), EC 4.1.2.25
   Dihydroneopterin ⇌ 6-hydroxymethyl dihydropterin + Glycolaldehyde  (cytosol)
   Genes: k141_74_3

93. 6-hydroxymethyl-dihydropterin pyrophosphokinase (HPPK2), EC 2.7.6.3
   6-hydroxymethyl dihydropterin + ATP → 6-hydroxymethyl-dihydropterin pyrophosphate + AMP + H+  (cytosol)
   Genes: k141_23_53 or k141_96_55

94. GTP cyclohydrolase II (25drapp) (GTPCII2), EC 3.5.4.25
   GTP + 3 H2O → 2,5-Diamino-6-(ribosylamino)-4-(3H)-pyrimidinone 5'-phosphate + Formate + 2 H+ + Diphosphate  (cytosol)
   Genes: k141_53_10

95. Diaminohydroxyphosphoribosylaminopryrimidine deaminase (25drapp) (DHPPDA2), EC 3.5.4.26
   2,5-Diamino-6-(ribosylamino)-4-(3H)-pyrimidinone 5'-phosphate + H2O + H+ → 5-Amino-6-(5'-phosphoribosylamino)uracil + Ammonium  (cytosol)
   Genes: k141_111_22

96. 5-amino-6-(5-phosphoribosylamino)uracil reductase (APRAUR), EC 1.1.1.193
   5-Amino-6-(5'-phosphoribosylamino)uracil + H+ + NADPH → 5-Amino-6-(5'-phosphoribitylamino)uracil + NADP+  (cytosol)
   Genes: k141_111_22

97. Pyrimidine phosphatase (PMDPHT), EC 3.1.3.-, 3.1.3.104
   5-Amino-6-(5'-phosphoribitylamino)uracil + H2O → 4-(1-D-Ribitylamino)-5-aminouracil + Phosphate  (cytosol)
   Genes: k141_72_7 or (k141_113_84 and k141_60_25)

98. GTP diphosphokinase (GTPDPK), EC 2.7.6.5
   ATP + GTP → AMP + Guanosine 3'-diphosphate 5'-triphosphate + H+  (cytosol)
   Genes: k141_72_116 or k141_99_107

99. Guanosine 3'-diphosphate 5'-triphosphate 3'-diphosphatase (GDPTPDP), EC 3.1.7.2
   Guanosine 3'-diphosphate 5'-triphosphate + H2O → GTP + Diphosphate  (cytosol)
   Genes: k141_127_74 or k141_72_116

100. Hydroxyethylthiazole kinase (HETZK), EC 2.7.1.50
   4-Methyl-5-(2-hydroxyethyl)-thiazole + ATP → 4-Methyl-5-(2-phosphoethyl)-thiazole + ADP + H+  (cytosol)
   Genes: k141_89_26 or k141_99_158

101. Hydroxymethylpyrimidine kinase (ATP) (HMPK1), EC 2.7.1.49
   4-Amino-5-hydroxymethyl-2-methylpyrimidine + ATP → 4-Amino-2-methyl-5-phosphomethylpyrimidine + ADP + H+  (cytosol)
   Genes: k141_47_441

102. Isochorismate synthase (ICHORS), EC 5.4.4.2
   Chorismate ⇌ Isochorismate  (cytosol)
   Genes: k141_112_20 or k141_112_21 or k141_47_463

103. Isochorismatase (ICHORT), EC 3.3.2.1
   H2O + Isochorismate → 2,3-Dihydro-2,3-dihydroxybenzoate + Pyruvate  (cytosol)

104. Lipoate-ATP adenylate transferase (LIPATPT), EC 2.7.7.63, 6.3.1.20
   ATP + Lipoate + H+ → Lipoyl-AMP + Diphosphate  (cytosol)
   Genes: k141_18_28

105. Lipoyl-adenylate protein ligase (LIPAMPL)
   Lipoyl-AMP → AMP + Lipoate (protein bound)  (cytosol)
   Genes: k141_18_28

106. L threonine kinase (LTHRK), EC 2.7.1.177
   ATP + L-Threonine → ADP + H+ + L-Threonine O-3-phosphate  (cytosol)
   Genes: k141_122_9

107. 3-methyl-2-oxobutanoate hydroxymethyltransferase (MOHMT), EC 2.1.2.11
   3-Methyl-2-oxobutanoate + H2O + 5,10-Methylenetetrahydrofolate → 2-Dehydropantoate + 5,6,7,8-Tetrahydrofolate  (cytosol)
   Genes: k141_99_109

108. 2-dehydropantoate 2-reductase (DPR), EC 1.1.1.169
   2-Dehydropantoate + H+ + NADPH → NADP+ + (R)-Pantoate  (cytosol)
   Genes: k141_124_240

109. NAD diphosphatase (NADDP), EC 3.6.1.22, 3.6.1.9
   H2O + NAD+ → AMP + 2 H+ + NMN  (cytosol)
   Genes: k141_126_33 or k141_17_8 or k141_47_122

110. Nicotinamide-nucleotide adenylyltransferase (NMNAT), EC 2.7.7.1, 2.7.7.18
   ATP + H+ + NMN → NAD+ + Diphosphate  (cytosol)
   Genes: k141_124_128

111. Nicotinamide-nucleotide amidase (NMNDA), EC 3.5.1.42
   H2O + NMN → Ammonium + Nicotinate D-ribonucleotide  (cytosol)
   Genes: k141_47_97

112. NAD kinase (NADK), EC 2.7.1.23
   ATP + NAD+ → ADP + H+ + NADP+  (cytosol)
   Genes: k141_38_83

113. NAD synthase (nh3) (NADS1), EC 6.3.1.5, 6.3.5.1
   ATP + Deamino-NAD+ + Ammonium → AMP + H+ + NAD+ + Diphosphate  (cytosol)
   Genes: k141_57_59

114. Nicotinic acid mononucleotide pyrophosphorylase (NAMNPP), EC 6.3.4.21
   ATP + H2O + Nicotinate + 5-Phospho-alpha-D-ribose 1-diphosphate → ADP + Nicotinate D-ribonucleotide + Phosphate + Diphosphate  (cytosol)
   Genes: k141_58_21

115. Ribosylnicotinamide kinase (RNMK), EC 2.7.1.22
   ATP + N Ribosylnicotinamide → ADP + H+ + NMN  (cytosol)

116. Tyrosine lyase (TYRL), EC 4.1.99.19
   S-Adenosyl-L-methionine + NADPH + L-Tyrosine → P-Cresol + 5'-Deoxyadenosine + Dehydroglycine + H+ + L-Methionine + NADP+  (cytosol)
   Genes: k141_99_159

117. Uroporphyrinogen-III synthase (UPP3S), EC 4.2.1.75
   Hydroxymethylbilane → H2O + Uroporphyrinogen III  (cytosol)

118. Uroporphyrinogen methyltransferase (UPP3MT), EC 2.1.1.107
   2 S-Adenosyl-L-methionine + Uroporphyrinogen III → 2 S-Adenosyl-L-homocysteine + Dihydrosirohydrochlorin + H+  (cytosol)
   Genes: k141_36_88

119. Sirohydrochlorin dehydrogenase (NAD) (SHCHD2), EC 1.3.1.76
   Dihydrosirohydrochlorin + NAD+ → H+ + NADH + Sirohydrochlorin  (cytosol)
   Genes: k141_36_88

120. Sirohydrochlorin ferrochelatase (SHCHF), EC 4.99.1.4
   Fe2+ + Sirohydrochlorin → 3 H+ + Siroheme  (cytosol)
   Genes: k141_36_88

121. Uroporphyrinogen decarboxylase (uroporphyrinogen III) (UPPDC1), EC 4.1.1.37
   4 H+ + Uroporphyrinogen III → 4 CO2 + Coproporphyrinogen III  (cytosol)

122. Coproporphyrinogen oxidase (O2 required) (CPPPGO), EC 1.3.3.3
   Coproporphyrinogen III + 2 H+ + O2 → 2 CO2 + 2 H2O + Protoporphyrinogen IX  (cytosol)
   Genes: k141_36_188

123. Protoporphyrinogen oxidase (aerobic) (PPPGO), EC 1.3.3.4
   1.5 O2 + Protoporphyrinogen IX → 3 H2O + Protoporphyrin  (cytosol)
   Genes: k141_111_23

124. Ferrochelatase (FCLT), EC 4.99.1.1
   Fe2+ + Protoporphyrin → 2 H+ + Protoheme  (cytosol)
   Genes: k141_67_54

125. Oxygen Independent coproporphyrinogen-III oxidase (CPPPGO2), EC 1.3.98.3, 1.3.99.22
   2 S-Adenosyl-L-methionine + Coproporphyrinogen III → 2 CO2 + 2 5'-Deoxyadenosine + 2 L-Methionine + Protoporphyrinogen IX  (cytosol)
   Genes: k141_36_188